AGORA2 Cutibacterium acnes HL005PA4: NAD metabolism
Organism: Cutibacterium acnes HL005PA4
17 reactions and 24 genes.

1. NAD Kinase, EC 2.7.1.23
   ATP + NAD+ -> ADP + H+ + NADP+  (cytosol)
   Genes: WP_002524878.1 or HMPREF9597_RS02760

2. NAD kinase (dTTP), EC 2.7.1.23
   dTTP + NAD+ -> dTDP + H+ + NADP+  (cytosol)
   Genes: HMPREF9597_RS02760 or WP_002524878.1

3. NADP phosphatase, EC 3.1.3.-, 3.1.3.1, 3.1.3.2
   H2O + NADP+ -> NAD+ + phosphate  (cytosol)
   Genes: WP_032500099.1

4. nicotinamide-nucleotide adenylyltransferase, EC 2.7.7.1, 2.7.7.18
   ATP + H+ + NMN -> NAD+ + Diphosphate  (cytosol)
   Genes: (HMPREF9597_RS00155 or WP_002524863.1) or HMPREF9597_RS04070

5. NMN phosphatase, EC 3.1.3.2
   ADP + H+ + NMN -> ATP + N-Ribosylnicotinamide  (cytosol)
   Genes: HMPREF9597_RS01590

6. Purine-Nucleoside Phosphorylase, EC 2.4.2.-, 2.4.2.1
   phosphate + N-Ribosylnicotinamide <-> H+ + Nicotinamide + alpha-D-Ribose 1-phosphate  (cytosol)
   Genes: HMPREF9597_RS00275 or WP_002519602.1

7. nicotinamidase, EC 3.5.1.19
   H2O + Nicotinamide -> Nicotinate + Ammonium  (cytosol)
   Genes: HMPREF9597_RS04765 or WP_002515543.1

8. NAPRTase, EC 2.4.2.11
   H+ + Nicotinate + 5-Phospho-alpha-D-ribose 1-diphosphate -> Nicotinate D-ribonucleotide + Diphosphate  (cytosol)
   Genes: WP_002517652.1 or HMPREF9597_RS00080

9. Nicotinate-Nucleotide Adenylyltransferase, EC 2.7.7.1, 2.7.7.18
   ATP + H+ + Nicotinate D-ribonucleotide -> Deamino-NAD+ + Diphosphate  (cytosol)
   Genes: 765099.3.1501_4.peg

10. NAD synthase (nh3), EC 6.3.1.5, 6.3.5.1
   ATP + Deamino-NAD+ + Ammonium -> AMP + H+ + NAD+ + Diphosphate  (cytosol)
   Genes: 765099.3.101.peg

11. NAD Synthase (Glutamine-Hydrolysing), EC 6.3.5.1
   ATP + Deamino-NAD+ + L-glutamine + H2O -> AMP + L-glutamate + H+ + NAD+ + Diphosphate  (cytosol)
   Genes: HMPREF9597_RS10565

12. Nicotinate-nucleotide dimethylbenzimidazole phosphoribosyltransferase, EC 2.4.2.21
   5,6-Dimethylbenzimidazole + Nicotinate D-ribonucleotide -> N1-(5-Phospho-alpha-D-ribosyl)-5,6-dimethylbenzimidazole + H+ + Nicotinate  (cytosol)
   Genes: HMPREF9597_RS04565 or WP_002524712.1 or HMPREF9597_RS06830

13. nucleotide phosphatase, EC 2.4.2.1
   H+ + Nicotinate + alpha-D-Ribose 1-phosphate <-> Nicotinate D-ribonucleoside + phosphate  (cytosol)
   Genes: HMPREF9597_RS00275 or WP_002519602.1

14. Nicotinate D-Ribonucleotide Phosphohydrolase, EC 3.1.3.-, 3.1.3.5
   H2O + Nicotinate D-ribonucleotide -> Nicotinate D-ribonucleoside + phosphate  (cytosol)
   Genes: HMPREF9597_RS09715 or HMPREF9597_RS09720

15. Nicotinamide-D-Ribonucleotide Amidohydrolase, EC 3.5.1.42
   H2O + NMN <-> Ammonium + Nicotinate D-ribonucleotide  (cytosol)
   Genes: WP_002517003.1

16. NAD(P) transhydrogenase (B-specific), EC 1.6.1.1
   NAD+ + NADPH <-> NADH + NADP+  (cytosol)
   Genes: HMPREF9597_RS03100 or HMPREF9597_RS03105

17. NAD(P) transhydrogenase, EC 1.6.1.1
   2 H+ [extracellular space] + NADH [cytosol] + NADP+ [cytosol] -> 2 H+ [cytosol] + NAD+ [cytosol] + NADPH [cytosol]
   Genes: HMPREF9597_RS03105 and HMPREF9597_RS03100